thymine degradation in an organism or community that the file does not name
Subsystem of new_model_v2 (LewisLabUCSD/celegans_reconciliation), a genome-scale metabolic model of an organism or community that the file does not name. It holds 5 reactions and 4 genes.

reaction | equation | compartment | EC | gene rule | PMID
DURAD2_c: Dihydrothymin dehydrogenase (NADP) | proton + Thymine + Nicotinamide adenine dinucleotide phosphate - reduced -> 5,6-Dihydrothymine + Nicotinamide adenine dinucleotide phosphate | cytosol | 1.3.1.2 | C25F6.3 | -
DHPM2_c: Dihydropyrimidinase (dihydrothymine) | H2O + 5,6-Dihydrothymine <-> 3-Ureidoisobutyrate + proton | cytosol | 3.5.2.2 | (C47E12.8) or (C47E12.8) | -
BUP2_c: Beta-ureidopropionase (D-3-amino-isobutanoate forming) | H2O + 3-Ureidoisobutyrate + proton <-> CO2 + ammonia + (R)-3-amino-2-methylpropanoate | cytosol | 3.5.1.6 | F13H8.7 | -
2_6_1_40_RXN_m: (R)-3-amino-2-methylpropionate--pyruvate aminotransferase | L-alanine + methylmalonate-semialdehyde -> (R)-3-amino-2-methylpropanoate + Pyruvate | mitochondrion | 2.6.1.40 | T09B4.8 | -
2_6_1_40_RXN_c: (R)-3-amino-2-methylpropionate--pyruvate aminotransferase | L-alanine + methylmalonate-semialdehyde -> (R)-3-amino-2-methylpropanoate + Pyruvate | cytosol | 2.6.1.40 | T09B4.8 | -